Glyoxylate and dicarboxylate metabolism - Streptomyces sp. W1SF4
KEGG pathway stws00630
Organism: Streptomyces sp. W1SF4
The steps and any description are KEGG's general ones. This genome's genes are matched to them by orthology.
Only part of this genome's gene assignments is listed here.
Class: Metabolism > Carbohydrate metabolism

Reactions:
- Glycine => Ammonia. Glycine + Tetrahydrofolate + NAD+ <=> 5,10-Methylenetetrahydrofolate + Ammonia + CO2 + NADH + H+ (R01221, EC 1.4.1.27). Catalysed by dihydrolipoyl dehydrogenase: lpdA (D1J60_10510), lpdA (D1J60_36685); glycine cleavage system T protein (aminomethyltransferase): gcvT (D1J60_24780).
- N-Formylderivatives => Formate. 10-Formyltetrahydrofolate + H2O <=> Formate + Tetrahydrofolate (R00944, EC 3.5.1.10). Catalysed by formyltetrahydrofolate deformylase: purU (D1J60_19635).
